Microbial metabolism in diverse environments - Roseibium algicola (part 2 of 3)
KEGG pathway lagg01120
Organism: Roseibium algicola (Prokaryotes > Bacteria > Alphaproteobacteria > Roseibium)
Projected from a reference pathway through KEGG orthologs, so not all of it need apply to this organism.

Ectoine degradation, ectoine => aspartate (module M00919, partly present):
4) L-Aspartate 4-semialdehyde <=> L-Aspartate. L-Aspartate 4-semialdehyde + NAD+ + H2O <=> L-Aspartate + NADH + H+ (R09805, EC 1.2.1.-). Catalysed by aspartate-semialdehyde dehydrogenase: B0E33_26800.

Dimethylsulfoniopropionate (DMSP) degradation, demethylation pathway, DMSP => methanethiol (module M00990, partly present):
1) S,S-Dimethyl-beta-propiothetin <=> 3-(Methylthio)propanoate. Reaction R10333. No gene is listed for this step.
2) 3-(Methylthio)propanoate <=> 3-(Methylthio)propanoyl-CoA. ATP + 3-(Methylthio)propanoate + CoA <=> AMP + Diphosphate + 3-(Methylthio)propanoyl-CoA (R10820, EC 6.2.1.44). Catalysed by 3-(methylthio)propionyl---CoA ligase: B0E33_10765, B0E33_16210.
3) 3-(Methylthio)propanoyl-CoA <=> 3-(Methylthio)acryloyl-CoA. 3-(Methylthio)propanoyl-CoA + Acceptor <=> 3-(Methylthio)acryloyl-CoA + Reduced acceptor (R11130, EC 1.3.99.41). Catalysed by 3-(methylsulfanyl)propanoyl-CoA dehydrogenase: B0E33_05185, B0E33_05565.
4) 3-(Methylthio)acryloyl-CoA <=> Methanethiol + Acetaldehyde. 3-(Methylthio)acryloyl-CoA + 2 H2O <=> Acetaldehyde + Methanethiol + CoA + CO2 (R10936, EC 4.2.1.155). Catalysed by (methylthio)acryloyl-CoA hydratase: B0E33_17875.

Catechol ortho-cleavage, catechol => 3-oxoadipate (module M00568, partly present):
1) Catechol <=> cis,cis-Muconate. Catechol + Oxygen <=> cis,cis-Muconate (R00817, EC 1.13.11.1). Catalysed by catechol 1,2-dioxygenase: B0E33_15525.
2) cis,cis-Muconate <=> (S)-5-Oxo-2,5-dihydrofuran-2-acetate. Reaction R06989. No gene is listed for this step.
3) (S)-5-Oxo-2,5-dihydrofuran-2-acetate <=> 2-Oxo-2,3-dihydrofuran-5-acetate. Reaction R06990. No gene is listed for this step.
4) 2-Oxo-2,3-dihydrofuran-5-acetate <=> 3-Oxoadipate. 2-Oxo-2,3-dihydrofuran-5-acetate + H2O <=> 3-Oxoadipate (R02991, EC 3.1.1.24). Catalysed by 3-oxoadipate enol-lactonase: B0E33_11180.

Further reactions:
  Crotonoyl-CoA <=> (S)-3-Hydroxybutanoyl-CoA. (S)-3-Hydroxybutanoyl-CoA <=> Crotonoyl-CoA + H2O (R03026, EC 4.2.1.17). Catalysed by enoyl-CoA hydratase: B0E33_09695; 3-hydroxyacyl-CoA dehydrogenase / enoyl-CoA hydratase / 3-hydroxybutyryl-CoA epimerase: B0E33_05205.
  (S)-3-Hydroxybutanoyl-CoA <=> Acetoacetyl-CoA. (S)-3-Hydroxybutanoyl-CoA + NAD+ <=> Acetoacetyl-CoA + NADH + H+ (R01975, EC 1.1.1.35). Catalysed by 3-hydroxyacyl-CoA dehydrogenase / enoyl-CoA hydratase / 3-hydroxybutyryl-CoA epimerase: B0E33_05205; 3-hydroxyacyl-CoA dehydrogenase: B0E33_10730.
  2-Hydroxymuconate <=> gamma-Oxalocrotonate (R03966, EC 5.3.2.6). Catalysed by 4-oxalocrotonate tautomerase: B0E33_06250, B0E33_19735.
  2-Hydroxy-5-methyl-cis,cis-muconate <=> 2-Oxo-5-methyl-cis-muconate (R05389, EC 5.3.2.6). Catalysed by 4-oxalocrotonate tautomerase: B0E33_06250, B0E33_19735.
  Oxaloacetate + Acetyl-CoA <=> Citrate. Citrate + CoA <=> Acetyl-CoA + H2O + Oxaloacetate (R00351, EC 2.3.3.1). Catalysed by citrate synthase: B0E33_11725, B0E33_11730, B0E33_25735.
  Isocitrate <=> Oxalosuccinate. Isocitrate + NADP+ <=> Oxalosuccinate + NADPH + H+ (R01899, EC 1.1.1.42). Catalysed by isocitrate dehydrogenase: B0E33_22795, B0E33_22870.
  Oxalosuccinate <=> 2-Oxoglutarate. Oxalosuccinate <=> 2-Oxoglutarate + CO2 (R00268, EC 1.1.1.42). Catalysed by isocitrate dehydrogenase: B0E33_22795, B0E33_22870.
  2-Oxoglutarate <=> L-Glutamate. L-Glutamate + NADP+ + H2O <=> 2-Oxoglutarate + Ammonia + NADPH + H+ (R00248, EC 1.4.1.13). Catalysed by glutamate synthase (NADPH) large chain: B0E33_16025; glutamate synthase (NADPH) small chain: gltD (B0E33_16020).
  5-Oxopentanoate <=> Glutarate. 5-Oxopentanoate + NAD+ + H2O <=> Glutarate + NADH + H+ (R02401, EC 1.2.1.20). Catalysed by succinate-semialdehyde dehydrogenase / glutarate-semialdehyde dehydrogenase: B0E33_04835, gabD (B0E33_15565), B0E33_20665, gabD (B0E33_28040).
  Glutarate <=> Glutaryl-CoA. Glutarate + Succinyl-CoA <=> Glutaryl-CoA + Succinate (R13035, EC 2.8.3.-). Catalysed by glutaryl-CoA transferase: B0E33_03000, B0E33_08325.
  Glutaryl-CoA <=> Crotonoyl-CoA. Glutaryl-CoA + Electron-transferring flavoprotein <=> Crotonoyl-CoA + Reduced electron-transferring flavoprotein + CO2 (R02488, EC 1.3.8.6). Catalysed by glutaryl-CoA dehydrogenase: B0E33_10840.
  D-Lysine <=> 6-Amino-2-oxohexanoate (R13034). Catalysed by D-lysine oxidase: B0E33_23225.
  trans-Cinnamate <=> cis-3-(3-Carboxyethenyl)-3,5-cyclohexadiene-1,2-diol. trans-Cinnamate + Oxygen + NADH + H+ <=> cis-3-(3-Carboxyethenyl)-3,5-cyclohexadiene-1,2-diol + NAD+ (R06783, EC 1.14.12.19). Catalysed by 3-phenylpropionate/trans-cinnamate dioxygenase ferredoxin reductase component: B0E33_14835.
  trans-3-Hydroxycinnamate <=> trans-2,3-Dihydroxycinnamate. trans-3-Hydroxycinnamate + Oxygen + NADH + H+ <=> trans-2,3-Dihydroxycinnamate + H2O + NAD+ (R06787, EC 1.14.13.127). Catalysed by 3-(3-hydroxy-phenyl)propionate hydroxylase: B0E33_02925, B0E33_03505, B0E33_05810.
  Acetate <=> Acetyl phosphate. ATP + Acetate <=> ADP + Acetyl phosphate (R00315, EC 2.7.2.1). Catalysed by acetate kinase: B0E33_07855.
  Acetate <=> Acetyl-CoA. ATP + Acetate + CoA <=> AMP + Diphosphate + Acetyl-CoA (R00235, EC 6.2.1.1). Catalysed by acetyl-CoA synthetase: B0E33_09805, B0E33_12485, B0E33_14000, B0E33_14570.
  Formate + Tetrahydrofolate <=> 10-Formyltetrahydrofolate. Tetrahydrofolate + Formate + ATP <=> ADP + Orthophosphate + 10-Formyltetrahydrofolate (R00943, EC 6.3.4.3). Catalysed by formate--tetrahydrofolate ligase: B0E33_01140.
  10-Formyltetrahydrofolate <=> 5,10-Methenyltetrahydrofolate. 5,10-Methenyltetrahydrofolate + H2O <=> 10-Formyltetrahydrofolate + H+ (R01655, EC 3.5.4.9). Catalysed by methylenetetrahydrofolate dehydrogenase (NADP+) / methenyltetrahydrofolate cyclohydrolase: B0E33_28020.
  5,10-Methenyltetrahydrofolate <=> 5,10-Methylenetetrahydrofolate. 5,10-Methylenetetrahydrofolate + NADP+ <=> 5,10-Methenyltetrahydrofolate + NADPH (R01220, EC 1.5.1.5). Catalysed by methylenetetrahydrofolate dehydrogenase (NADP+) / methenyltetrahydrofolate cyclohydrolase: B0E33_28020.
  5,10-Methylenetetrahydrofolate <=> 5-Methyltetrahydrofolate. 5-Methyltetrahydrofolate + NAD+ <=> 5,10-Methylenetetrahydrofolate + NADH + H+ (R07168, EC 1.5.1.54). Catalysed by methylenetetrahydrofolate reductase (NADH): B0E33_01170, B0E33_23285.
  Maleic acid <=> Fumarate (R01087, EC 5.2.1.1). Catalysed by maleate isomerase: B0E33_14395.
  (2R)-3-Sulfolactate <=> 3-Sulfopyruvate. (2R)-3-Sulfolactate + NAD+ <=> 3-Sulfopyruvate + NADH + H+ (R07136, EC 1.1.1.37). Catalysed by malate dehydrogenase: B0E33_09070.
  D-Galactonate <=> 2-Dehydro-3-deoxy-D-galactonate. D-Galactonate <=> 2-Dehydro-3-deoxy-D-galactonate + H2O (R03033, EC 4.2.1.6). Catalysed by galactonate dehydratase: B0E33_05505, B0E33_07690.
  Trimethylamine <=> 2-(Methylthio)ethanesulfonate. Trimethylamine + Coenzyme M <=> 2-(Methylthio)ethanesulfonate + Dimethylamine (R09124, EC 2.1.1.250). Catalysed by trimethylamine---corrinoid protein Co-methyltransferase: B0E33_10505, B0E33_16740, B0E33_27975.
  S,S-Dimethyl-beta-propiothetin <=> Dimethyl sulfide + Acrylic acid (R02574, EC 4.4.1.3). Catalysed by dimethylpropiothetin dethiomethylase: B0E33_20265.
  3-Oxopropanoate <=> Acetyl-CoA. 3-Oxopropanoate + CoA + NAD+ <=> Acetyl-CoA + CO2 + NADH + H+ (R00705, EC 1.2.1.18, 1.2.1.27). Catalysed by malonate-semialdehyde dehydrogenase (acetylating) / methylmalonate-semialdehyde dehydrogenase: B0E33_28420.
  3-Oxopropanoate <=> Acetyl-CoA. 3-Oxopropanoate + CoA + NADP+ <=> Acetyl-CoA + CO2 + NADPH + H+ (R00706, EC 1.2.1.18). Catalysed by malonate-semialdehyde dehydrogenase (acetylating) / methylmalonate-semialdehyde dehydrogenase: B0E33_28420.
  6-Phospho-D-gluconate <=> 2-Dehydro-3-deoxy-6-phospho-D-gluconate. 6-Phospho-D-gluconate <=> 2-Dehydro-3-deoxy-6-phospho-D-gluconate + H2O (R02036, EC 4.2.1.12). Catalysed by phosphogluconate dehydratase: B0E33_21840.
  Oxaloacetate <=> Phosphoenolpyruvate. ATP + Oxaloacetate <=> ADP + Phosphoenolpyruvate + CO2 (R00341, EC 4.1.1.49). Catalysed by phosphoenolpyruvate carboxykinase (ATP): B0E33_08920.
  Thiosulfate <=> Sulfate. Thiosulfate + 5 H2O + 8 Ferricytochrome c <=> 2 Sulfate + 8 Ferrocytochrome c + 10 H+ (R10151). Catalysed by L-cysteine S-thiosulfotransferase: B0E33_18055; L-cysteine S-thiosulfotransferase: B0E33_18070; S-sulfosulfanyl-L-cysteine sulfohydrolase: B0E33_18050; sulfane dehydrogenase subunit SoxC: B0E33_18045; sulfur-oxidizing protein SoxY: B0E33_18065; sulfur-oxidizing protein SoxZ: B0E33_18060; S-disulfanyl-L-cysteine oxidoreductase SoxD: B0E33_18040.
  (Z)-But-2-ene-1,2,3-tricarboxylate <=> (2S,3R)-3-Hydroxybutane-1,2,3-tricarboxylate. (2S,3R)-3-Hydroxybutane-1,2,3-tricarboxylate <=> (Z)-But-2-ene-1,2,3-tricarboxylate + H2O (R04425, EC 4.2.1.99). Catalysed by aconitate hydratase 2 / 2-methylisocitrate dehydratase: B0E33_13805; aconitate hydratase A / 2-methylisocitrate dehydratase: B0E33_13800.
  Acetaldehyde <=> Acetate. Acetaldehyde + NAD+ + H2O <=> Acetate + NADH + H+ (R00710, EC 1.2.1.3). Catalysed by aldehyde dehydrogenase (NAD+): B0E33_02410, B0E33_05500, B0E33_15180, B0E33_23035.
  Acetaldehyde <=> Acetate. Acetaldehyde + NADP+ + H2O <=> Acetate + NADPH + H+ (R00711, EC 1.2.1.-). Catalysed by aldehyde dehydrogenase: B0E33_06225.
  Glycolate <=> Glyoxylate. Glycolate + NADP+ <=> Glyoxylate + NADPH + H+ (R00465, EC 1.1.1.79). Catalysed by glyoxylate/hydroxypyruvate reductase: B0E33_16785.
  Glycolate <=> Glyoxylate. Glycolate + Oxygen <=> Glyoxylate + Hydrogen peroxide (R00475, EC 1.1.3.15). Catalysed by glycolate dehydrogenase FAD-linked subunit: B0E33_06800; glycolate dehydrogenase FAD-binding subunit: B0E33_06795; glycolate dehydrogenase iron-sulfur subunit: B0E33_06780.
  Glycolate <=> Glyoxylate. Glycolate + Acceptor <=> Glyoxylate + Reduced acceptor (R00476, EC 1.1.99.14). Catalysed by glycolate dehydrogenase FAD-linked subunit: B0E33_06800; glycolate dehydrogenase FAD-binding subunit: B0E33_06795; glycolate dehydrogenase iron-sulfur subunit: B0E33_06780.
  Glycolate <=> Glyoxylate. Glycolate + NAD+ <=> Glyoxylate + NADH + H+ (R00717, EC 1.1.1.26). Catalysed by glyoxylate reductase: B0E33_12290.
  Fumarate + Acetoacetate <=> 4-Fumarylacetoacetate. Acetoacetate + Fumarate <=> 4-Fumarylacetoacetate + H2O (R01364, EC 3.7.1.2). Catalysed by fumarylacetoacetate (FAA) hydrolase: B0E33_03530.
  (S)-Malate <=> Glyoxylate. (S)-Malate + CoA <=> Acetyl-CoA + H2O + Glyoxylate (R00472, EC 2.3.3.9). Catalysed by malate synthase: B0E33_05515.
  Pyruvate <=> Phosphoenolpyruvate. ATP + Pyruvate <=> ADP + Phosphoenolpyruvate (R00200, EC 2.7.1.40). Catalysed by pyruvate kinase: B0E33_16105.
  Phosphonoacetaldehyde <=> Acetaldehyde. Phosphonoacetaldehyde + H2O <=> Acetaldehyde + Orthophosphate (R00747, EC 3.11.1.1). Catalysed by phosphonoacetaldehyde hydrolase: B0E33_24305.
  Pyruvate <=> Acetyl-CoA. Pyruvate + CoA + NAD+ <=> Acetyl-CoA + CO2 + NADH + H+ (R00209, EC 1.2.1.104). Catalysed by pyruvate dehydrogenase E1 component subunit alpha: B0E33_26185; pyruvate dehydrogenase E1 component subunit beta: B0E33_26190; pyruvate dehydrogenase E1 component: B0E33_02525; dihydrolipoyl dehydrogenase: B0E33_09030, B0E33_26200; pyruvate dehydrogenase E2 component (dihydrolipoyllysine-residue acetyltransferase): B0E33_26195.
  Pyruvate + Succinate semialdehyde <=> 2,4-Dihydroxyhept-2-enedioate. Succinate semialdehyde + Pyruvate <=> 2,4-Dihydroxyhept-2-enedioate (R01647, EC 4.1.2.52). Catalysed by 4-hydroxy-2-oxoheptanedioate aldolase: B0E33_15580, B0E33_18205, B0E33_23160.
  Succinate semialdehyde <=> Succinate. Succinate semialdehyde + NAD+ + H2O <=> Succinate + NADH + H+ (R00713, EC 1.2.1.16). Catalysed by succinate-semialdehyde dehydrogenase / glutarate-semialdehyde dehydrogenase: B0E33_04835, gabD, B0E33_20665.
  Succinate semialdehyde <=> Succinate. Succinate semialdehyde + NADP+ + H2O <=> Succinate + NADPH + H+ (R00714, EC 1.2.1.16, 1.2.1.79). Catalysed by succinate-semialdehyde dehydrogenase / glutarate-semialdehyde dehydrogenase: B0E33_04835, gabD, B0E33_20665.
  (S)-3-Hydroxybutanoyl-CoA <=> Acetoacetyl-CoA. (S)-3-Hydroxybutanoyl-CoA + NADP+ <=> Acetoacetyl-CoA + NADPH + H+ (R01976, EC 1.1.1.157). Catalysed by 3-hydroxybutyryl-CoA dehydrogenase: B0E33_12630.
  4-Methylcatechol <=> 3-Methyl-cis,cis-hexadienedioate. 4-Methylcatechol + Oxygen <=> 3-Methyl-cis,cis-hexadienedioate (R05299, EC 1.13.11.1). Catalysed by catechol 1,2-dioxygenase: B0E33_15525.
  Oxaloacetate + Glycine <=> Glyoxylate + L-Aspartate. Glycine + Oxaloacetate <=> Glyoxylate + L-Aspartate (R00373, EC 2.6.1.35). Catalysed by glycine---oxaloacetate transaminase: B0E33_07030.
  L-Glutamate <=> L-Glutamine. 2 L-Glutamate + NADP+ <=> L-Glutamine + 2-Oxoglutarate + NADPH + H+ (R00114, EC 1.4.1.13). Catalysed by glutamate synthase (NADPH) large chain: B0E33_16025; glutamate synthase (NADPH) small chain: gltD.
  L-Glutamate <=> 2-Oxoglutarate. L-Glutamate + NAD+ + H2O <=> 2-Oxoglutarate + Ammonia + NADH + H+ (R00243, EC 1.4.1.2). Catalysed by glutamate dehydrogenase: B0E33_12845.
  2-Oxoglutarate <=> Succinyl-CoA. 2-Oxoglutarate + CoA + NAD+ <=> Succinyl-CoA + CO2 + NADH + H+ (R08549, EC 1.2.1.105). Catalysed by 2-oxoglutarate dehydrogenase E1 component: B0E33_09055; dihydrolipoyl dehydrogenase: B0E33_09030, B0E33_26200; 2-oxoglutarate dehydrogenase E2 component (dihydrolipoamide succinyltransferase): B0E33_09050.
  4-Aminobutanoate <=> Succinate semialdehyde. 4-Aminobutanoate + Pyruvate <=> Succinate semialdehyde + L-Alanine (R10178, EC 2.6.1.96). Catalysed by 4-aminobutyrate---pyruvate transaminase: B0E33_07480.
  L-Glutamate <=> L-Glutamyl-tRNA(Glu). tRNA(Glu) + L-Glutamate + ATP <=> L-Glutamyl-tRNA(Glu) + Diphosphate + AMP (R05578, EC 6.1.1.17). Catalysed by glutamyl-tRNA synthetase: B0E33_00935, B0E33_25740.
  5-Aminolevulinate <=> Porphobilinogen. 2 5-Aminolevulinate <=> Porphobilinogen + 2 H2O (R00036, EC 4.2.1.24). Catalysed by porphobilinogen synthase: B0E33_01845.
  Porphobilinogen <=> Hydroxymethylbilane. 4 Porphobilinogen + H2O <=> Hydroxymethylbilane + 4 Ammonia (R00084, EC 2.5.1.61). Catalysed by hydroxymethylbilane synthase: B0E33_14515.
  Hydroxymethylbilane <=> Uroporphyrinogen III. Hydroxymethylbilane <=> Uroporphyrinogen III + H2O (R03165, EC 4.2.1.75). Catalysed by uroporphyrinogen-III synthase: B0E33_14520.
  Uroporphyrinogen III <=> Precorrin 2. 2 S-Adenosyl-L-methionine + Uroporphyrinogen III <=> 2 S-Adenosyl-L-homocysteine + Precorrin 2 (R03194, EC 2.1.1.107). Catalysed by uroporphyrin-III C-methyltransferase / precorrin-2 dehydrogenase / sirohydrochlorin ferrochelatase: B0E33_07310, B0E33_24385; uroporphyrin-III C-methyltransferase: B0E33_04390, B0E33_29355.
  Precorrin 2 <=> Sirohydrochlorin. Precorrin 2 + NAD+ <=> Sirohydrochlorin + NADH + H+ (R03947, EC 1.3.1.76). Catalysed by uroporphyrin-III C-methyltransferase / precorrin-2 dehydrogenase / sirohydrochlorin ferrochelatase: B0E33_07310, B0E33_24385.
  3-Phospho-D-glycerate <=> 3-Phosphonooxypyruvate. 3-Phospho-D-glycerate + NAD+ <=> 3-Phosphonooxypyruvate + NADH + H+ (R01513, EC 1.1.1.95). Catalysed by D-3-phosphoglycerate dehydrogenase / 2-oxoglutarate reductase: B0E33_04780, B0E33_16480, B0E33_21690.
  Glycerone phosphate <=> Methylglyoxal. Glycerone phosphate <=> Methylglyoxal + Orthophosphate (R01016, EC 4.2.3.3). Catalysed by methylglyoxal synthase: B0E33_07980.
  D-Ribose 5-phosphate <=> 5-Phospho-alpha-D-ribose 1-diphosphate. ATP + D-Ribose 5-phosphate <=> AMP + 5-Phospho-alpha-D-ribose 1-diphosphate (R01049, EC 2.7.6.1). Catalysed by ribose-phosphate pyrophosphokinase: B0E33_19455.
  D-Lysine <=> 6-Amino-2-oxohexanoate. D-Lysine + 2-Oxo acid <=> 6-Amino-2-oxohexanoate + D-Amino acid (R02851, EC 2.6.1.21). Catalysed by D-alanine transaminase: B0E33_26285.
  L-Serine <=> O-Acetyl-L-serine. L-Serine + Acetyl-CoA <=> O-Acetyl-L-serine + CoA (R00586, EC 2.3.1.30). Catalysed by serine O-acetyltransferase: B0E33_24110.
  L-Serine <=> 5,10-Methylenetetrahydromethanopterin. L-Serine + 5,6,7,8-Tetrahydromethanopterin <=> 5,10-Methylenetetrahydromethanopterin + Glycine + H2O (R09099, EC 2.1.2.1). Catalysed by glycine hydroxymethyltransferase: glyA, B0E33_05040.
  2-Phospho-D-glycerate <=> 3-Phospho-D-glycerate (R01518, EC 5.4.2.11). Catalysed by 2,3-bisphosphoglycerate-dependent phosphoglycerate mutase: B0E33_09495, B0E33_17365.
  alpha-D-Glucose 6-phosphate <=> beta-D-Fructose 6-phosphate (R02740, EC 5.3.1.9). Catalysed by glucose-6-phosphate isomerase: B0E33_21810.
  Homogentisate <=> 4-Maleylacetoacetate. Homogentisate + Oxygen <=> 4-Maleylacetoacetate (R02519, EC 1.13.11.5). Catalysed by homogentisate 1,2-dioxygenase: B0E33_03535.
  4-Maleylacetoacetate <=> 4-Fumarylacetoacetate (R03181, EC 5.2.1.2). Catalysed by maleylacetoacetate isomerase: B0E33_11240.
  3-Fumarylpyruvate <=> Fumarate + Pyruvate. 3-Fumarylpyruvate + H2O <=> Fumarate + Pyruvate (R01085, EC 3.7.1.20). Catalysed by fumarylpyruvate hydrolase: B0E33_19375.
  4-Hydroxybenzoate <=> Phenol. 4-Hydroxybenzoate <=> Phenol + CO2 (R01238, EC 4.1.1.61). Catalysed by flavin prenyltransferase: B0E33_29480.
  Phenol <=> Catechol. Phenol + Oxygen + NADPH + H+ <=> Catechol + NADP+ + H2O (R00815, EC 1.14.13.7). Catalysed by phenol 2-monooxygenase (NADPH): B0E33_08760.
  3,4-Dihydroxybenzoate <=> 3-Carboxy-cis,cis-muconate. 3,4-Dihydroxybenzoate + Oxygen <=> 3-Carboxy-cis,cis-muconate (R01631, EC 1.13.11.3). Catalysed by protocatechuate 3,4-dioxygenase, alpha subunit: B0E33_11195; protocatechuate 3,4-dioxygenase, beta subunit: B0E33_11190.
  Formate <=> CO2. Formate + NAD+ <=> H+ + CO2 + NADH (R00519, EC 1.17.1.9). Catalysed by formate dehydrogenase major subunit: B0E33_04650, B0E33_17505, B0E33_22675; formate dehydrogenase iron-sulfur subunit: B0E33_17510, B0E33_22680; formate dehydrogenase subunit delta: B0E33_22665; formate dehydrogenase subunit gamma: B0E33_17515, B0E33_22685; formate dehydrogenase beta subunit: B0E33_04655.
  4-Hydroxybenzoate <=> 3,4-Dihydroxybenzoate. 4-Hydroxybenzoate + Oxygen + NADPH + H+ <=> 3,4-Dihydroxybenzoate + NADP+ + H2O (R01298, EC 1.14.13.2). Catalysed by p-hydroxybenzoate 3-monooxygenase: B0E33_11175.
  4-Hydroxybenzoate <=> 4-Hydroxybenzoyl-CoA. ATP + 4-Hydroxybenzoate + CoA <=> AMP + Diphosphate + 4-Hydroxybenzoyl-CoA (R01300, EC 6.2.1.27). Catalysed by 4-hydroxybenzoate-CoA ligase: B0E33_12635.
  4-Hydroxybenzoate <=> 4-Hydroxybenzoyl-CoA. 4-Hydroxybenzoyl-CoA + H2O <=> 4-Hydroxybenzoate + CoA (R01301, EC 3.1.2.23). Catalysed by 4-hydroxybenzoyl-CoA thioesterase: B0E33_02310, B0E33_30180.
  Benzoate <=> Benzoyl-CoA. ATP + Benzoate + CoA <=> AMP + Diphosphate + Benzoyl-CoA (R01422, EC 6.2.1.25). Catalysed by 4-hydroxybenzoate-CoA ligase: B0E33_12635.
  Methylamine <=> Formaldehyde. Methylamine + H2O + 2 Amicyanin <=> Formaldehyde + Ammonia + 2 Reduced amicyanin + 2 H+ (R00606, EC 1.4.9.1). Catalysed by quinohemoprotein amine dehydrogenase: B0E33_22635.
  S-(Hydroxymethyl)glutathione <=> S-Formylglutathione. S-(Hydroxymethyl)glutathione + NAD+ <=> S-Formylglutathione + NADH + H+ (R06983, EC 1.1.1.284). Catalysed by S-(hydroxymethyl)glutathione dehydrogenase / alcohol dehydrogenase: B0E33_27790.
  S-Formylglutathione <=> Formate. S-Formylglutathione + H2O <=> Formate + Glutathione (R00527, EC 3.1.2.12). Catalysed by S-formylglutathione hydrolase: B0E33_27785.
  Methylamine <=> N-Methyl-L-glutamate. Methylamine + L-Glutamate <=> Ammonia + N-Methyl-L-glutamate (R01586, EC 2.1.1.21). Catalysed by methylamine---glutamate N-methyltransferase subunit C: B0E33_17120.
  3-Cresol <=> 2,3-Dihydroxytoluene. 3-Cresol + Oxygen + NADPH + H+ <=> 2,3-Dihydroxytoluene + NADP+ + H2O (R03566, EC 1.14.13.7). Catalysed by phenol 2-monooxygenase (NADPH): B0E33_08760.
  D-Gluconic acid <=> 6-Phospho-D-gluconate. ATP + D-Gluconic acid <=> ADP + 6-Phospho-D-gluconate (R01737, EC 2.7.1.12). Catalysed by gluconokinase: B0E33_03445.
  2-Dehydro-3-deoxy-D-gluconate <=> (4S)-4,6-Dihydroxy-2,5-dioxohexanoate. 2-Dehydro-3-deoxy-D-gluconate + NAD+ <=> (4S)-4,6-Dihydroxy-2,5-dioxohexanoate + NADH + H+ (R01542, EC 1.1.1.127). Catalysed by 2-dehydro-3-deoxy-D-gluconate 5-dehydrogenase: B0E33_18155.
  L-Aspartate 4-semialdehyde <=> (2S,4S)-4-Hydroxy-2,3,4,5-tetrahydrodipicolinate. L-Aspartate 4-semialdehyde + Pyruvate <=> (2S,4S)-4-Hydroxy-2,3,4,5-tetrahydrodipicolinate + H2O (R10147, EC 4.3.3.7). Catalysed by 4-hydroxy-tetrahydrodipicolinate synthase: B0E33_01970, B0E33_02140, B0E33_10545, B0E33_18670, B0E33_20680, B0E33_29705.
  5-Hydroxyectoine <=> (2S,3S)-2-Acetamido-3-hydroxy-4-aminobutyrate. 5-Hydroxyectoine + H2O <=> (2S,3S)-2-Acetamido-3-hydroxy-4-aminobutyrate (R13638, EC 3.5.4.44). Catalysed by ectoine hydrolase: B0E33_26780.
  2-Oxohept-3-enedioate <=> 2,4-Dihydroxyhept-2-enedioate. 2-Oxohept-3-enedioate + H2O <=> 2,4-Dihydroxyhept-2-enedioate (R04132, EC 4.2.1.-). Catalysed by 2-oxo-hept-3-ene-1,7-dioate hydratase: B0E33_15575, B0E33_18210.
  3-Hydroxypimeloyl-CoA <=> 3-Oxopimeloyl-CoA. 3-Hydroxypimeloyl-CoA + NAD+ <=> 3-Oxopimeloyl-CoA + NADH + H+ (R05305, EC 1.1.1.35). Catalysed by 3-hydroxyacyl-CoA dehydrogenase / enoyl-CoA hydratase / 3-hydroxybutyryl-CoA epimerase: B0E33_05205; 3-hydroxyacyl-CoA dehydrogenase: B0E33_10730.
  Xanthine <=> Urate. Xanthine + NAD+ + H2O <=> Urate + NADH + H+ (R02103, EC 1.17.1.4). Catalysed by xanthine dehydrogenase small subunit: B0E33_11215, B0E33_26530; xanthine dehydrogenase large subunit: B0E33_11220, B0E33_26525.
  5-Hydroxyisourate <=> 5-Hydroxy-2-oxo-4-ureido-2,5-dihydro-1H-imidazole-5-carboxylate. 5-Hydroxyisourate + H2O <=> 5-Hydroxy-2-oxo-4-ureido-2,5-dihydro-1H-imidazole-5-carboxylate (R06601, EC 3.5.2.17). Catalysed by 5-hydroxyisourate hydrolase: B0E33_06990.
  (S)-Allantoin <=> Allantoate. (S)-Allantoin + H2O <=> Allantoate (R02425, EC 3.5.2.5). Catalysed by allantoinase: B0E33_06995.
  Urea <=> HCO3- + Ammonia. Urea + 2 H2O <=> HCO3- + 2 Ammonia (R13420, EC 3.5.1.5). Catalysed by urease subunit alpha: B0E33_12525; urease subunit beta: B0E33_12540; urease subunit gamma: B0E33_12545.
  Ammonia <=> L-Glutamine. ATP + L-Glutamate + Ammonia <=> ADP + Orthophosphate + L-Glutamine (R00253, EC 6.3.1.2). Catalysed by glutamine synthetase: B0E33_07230, B0E33_07240, B0E33_17415, B0E33_25390.
  (S)-Ureidoglycine <=> (S)-Ureidoglycolate. (S)-Ureidoglycine + H2O <=> (S)-Ureidoglycolate + Ammonia (R05554, EC 3.5.3.26). Catalysed by (S)-ureidoglycine aminohydrolase: B0E33_00320, B0E33_07040.
  (S)-Allantoin <=> (R)(-)-Allantoin (R03925, EC 5.1.99.3). Catalysed by allantoin racemase: B0E33_00470.
  Acrylic acid <=> Acrylamide. Acrylic acid + Ammonia <=> Acrylamide + H2O (R05551, EC 3.5.1.4). Catalysed by amidase: B0E33_10025, B0E33_10030, amiE (B0E33_29895).
  Acrylamide <=> Acrylonitrile. Acrylamide <=> Acrylonitrile + H2O (R05379, EC 4.2.1.84). Catalysed by nitrile hydratase subunit alpha: B0E33_02935; nitrile hydratase subunit beta: B0E33_02940.
  3'-Phosphoadenylyl sulfate <=> Adenylyl sulfate. 3'-Phosphoadenylyl sulfate + H2O <=> Adenylyl sulfate + Orthophosphate (R00508, EC 3.1.3.7). Catalysed by 3'(2'), 5'-bisphosphate nucleotidase: B0E33_03335.
  O-Succinyl-L-homoserine + Hydrogen sulfide <=> L-Homocysteine + Succinate (R01288, EC 2.5.1.48, 2.5.1.-). Catalysed by cystathionine gamma-synthase: B0E33_28205; O-succinylhomoserine sulfhydrylase: B0E33_05295.
  Hydrogen sulfide <=> Polysulfide. n Hydrogen sulfide + n Quinone <=> Polysulfide + n Hydroquinone (R10152, EC 1.8.5.4). Catalysed by sulfide:quinone oxidoreductase: B0E33_10890.
  3-Oxoadipate <=> 2-Maleylacetate. 3-Oxoadipate + NAD+ <=> 2-Maleylacetate + NADH + H+ (R02988, EC 1.3.1.32). Catalysed by maleylacetate reductase: B0E33_09850.
  3-Oxoadipate <=> 2-Maleylacetate. 3-Oxoadipate + NADP+ <=> 2-Maleylacetate + NADPH + H+ (R02989, EC 1.3.1.32). Catalysed by maleylacetate reductase: B0E33_09850.
  3-Oxoadipate <=> 3-Oxoadipyl-CoA. Succinyl-CoA + 3-Oxoadipate <=> Succinate + 3-Oxoadipyl-CoA (R02990, EC 2.8.3.6). Catalysed by 3-oxoadipate CoA-transferase, alpha subunit: B0E33_07625; 3-oxoadipate CoA-transferase, beta subunit: B0E33_07620.
  Methanethiol <=> Hydrogen sulfide. Methanethiol + Oxygen + H2O <=> Hydrogen sulfide + Formaldehyde + Hydrogen peroxide (R01851, EC 1.8.3.4). Catalysed by methanethiol oxidase: B0E33_02205.
  Anthranilate <=> Anthraniloyl-CoA. ATP + Anthranilate + CoA <=> AMP + Diphosphate + Anthraniloyl-CoA (R00982, EC 6.2.1.32). Catalysed by 2-aminobenzoate-CoA ligase: B0E33_02340.
